One subsystem of Path2Models BMID000000142575, a genome-scale metabolic model of Streptomyces hygroscopicus subsp. jinggangensis TL01: 22 reactions and 35 genes.
The model assigns no subsystems; reactions are grouped by the KEGG pathway of their KEGG reaction, so a group may be only a fragment of its pathway. Arrows are two-way because the pipeline did not curate directions.

reaction | equation | compartment | EC | gene rule | PMID
D-fructose-1,6-bisphosphate D-glyceraldehyde-3-phosphate-lyase (glycerone-phosphate-forming) | D-fructofuranose 1,6-bisphosphate(4-) ⇌ D-glyceraldehyde 3-phosphate + glycerone phosphate | intracellular | 4.1.2.13 | SHJGH_2271 or SHJGH_5149 | -
2-dehydro-3-deoxy-D-gluconate-6-phosphate D-glyceraldehyde-3-phosphate-lyase | pyruvate + D-glyceraldehyde 3-phosphate ⇌ 2-dehydro-3-deoxy-6-phosphonato-D-gluconate(3-) | intracellular | 4.1.2.-, 4.1.2.14 | SHJGH_3553 or SHJGH_8192 | -
ATP:2-dehydro-3-deoxy-D-gluconate 6-phosphotransferase | H(+) + 2-dehydro-3-deoxy-6-phosphonato-D-gluconate(3-) + ADP ⇌ ATP + 2-dehydro-3-deoxy-D-gluconate | intracellular | 2.7.1.45 | SHJGH_5855 or SHJGH_8194 | -
2-deoxy-D-ribose-5-phosphate acetaldehyde-lyase (D-glyceraldehyde-3-phosphate-forming) | D-glyceraldehyde 3-phosphate + acetaldehyde ⇌ 2-deoxy-D-ribofuranose 5-phosphate(2-) | intracellular | 4.1.2.4 | SHJGH_5789 | -
R02750 | H(+) + 2-deoxy-D-ribofuranose 5-phosphate(2-) + ADP ⇌ ATP + Deoxyribose | intracellular | 2.7.1.15 | SHJGH_3273 or SHJGH_4013 | -
Sedoheptulose-7-phosphate:D-glyceraldehyde-3-phosphate glycolaldehyde transferase | sedoheptulose 7-phosphate(2-) + D-glyceraldehyde 3-phosphate ⇌ D-xylulose 5-phosphate(2-) + D-ribose 5-phosphate | intracellular | 2.2.1.1 | SHJGH_3148 or SHJGH_7215 or SHJGH_7338 or SHJGH_7443 or SHJGH_7444 | -
ATP:D-ribose-5-phosphate diphosphotransferase | H(+) + AMP + 5-phosphoribosyl diphosphate ⇌ ATP + D-ribose 5-phosphate | intracellular | 2.7.6.1 | SHJGH_4357 | -
ATP:D-ribose 5-phosphotransferase | H(+) + ADP + D-ribose 5-phosphate ⇌ ATP + beta-D-ribose | intracellular | 2.7.1.15 | SHJGH_3273 or SHJGH_4013 | -
D-ribose-5-phosphate aldose-ketose-isomerase | D-ribulose 5-phosphate(2-) ⇌ D-ribose 5-phosphate | intracellular | 5.3.1.20, 5.3.1.6 | SHJGH_2009 or SHJGH_3886 | -
D-Ribose 1,5-phosphomutase | alpha-D-ribose 1-phosphate(2-) ⇌ D-ribose 5-phosphate | intracellular | 5.4.2.2, 5.4.2.7 | SHJGH_1760 | -
D-Ribulose-5-phosphate 3-epimerase | D-xylulose 5-phosphate(2-) ⇌ D-ribulose 5-phosphate(2-) | intracellular | 5.1.3.1 | SHJGH_2660 | -
6-phospho-D-gluconate:NADP+ 2-oxidoreductase (decarboxylating) | CO(2) + D-ribulose 5-phosphate(2-) + NADPH ⇌ 6-phosphonatooxy-D-gluconate + NADP(+) | intracellular | 1.1.1.-, 1.1.1.44 | SHJGH_4957 or SHJGH_7333 or SHJGH_7596 | -
6-Phospho-D-glucono-1,5-lactone lactonohydrolase | H2O + 6-O-phosphono-D-glucono-1,5-lactone ⇌ H(+) + 6-phosphonatooxy-D-gluconate | intracellular | 3.1.1.31 | SHJGH_3152 | -
ATP:D-Gluconate 6-phosphotransferase | H(+) + 6-phosphonatooxy-D-gluconate + ADP ⇌ ATP + D-gluconate | intracellular | 2.7.1.12 | SHJGH_2887 | -
D-glucose-6-phosphate:NADP+ 1-oxidoreductase | H(+) + 6-O-phosphono-D-glucono-1,5-lactone + NADPH ⇌ NADP(+) + beta-D-glucose 6-phosphate(2-) | intracellular | 1.1.1.49 | SHJGH_2235 or SHJGH_3150 or SHJGH_7336 | -
alpha-D-Glucose 6-phosphate ketol-isomerase | alpha-D-glucose 6-phosphate(2-) ⇌ beta-D-glucose 6-phosphate(2-) | intracellular | 5.1.3.15, 5.3.1.9 | SHJGH_3162 or SHJGH_7334 | -
D-Fructose 6-phosphate:D-glyceraldehyde-3-phosphate glycolaldehyde transferase | D-xylulose 5-phosphate(2-) + D-erythrose 4-phosphate(2-) ⇌ D-glyceraldehyde 3-phosphate + beta-D-fructofuranose 6-phosphate(2-) | intracellular | 2.2.1.1 | SHJGH_3148 or SHJGH_7215 or SHJGH_7338 or SHJGH_7443 or SHJGH_7444 | -
sedoheptulose-7-phosphate:D-glyceraldehyde-3-phosphate glyceronetransferase | D-erythrose 4-phosphate(2-) + beta-D-fructofuranose 6-phosphate(2-) ⇌ sedoheptulose 7-phosphate(2-) + D-glyceraldehyde 3-phosphate | intracellular | 2.2.1.2 | SHJGH_3149 or SHJGH_7337 | -
ATP:D-fructose-6-phosphate 1-phosphotransferase | H(+) + D-fructofuranose 1,6-bisphosphate(4-) + ADP ⇌ ATP + beta-D-fructofuranose 6-phosphate(2-) | intracellular | 2.7.1.11 | SHJGH_2417 or SHJGH_3367 or SHJGH_6262 or SHJGH_5906 | -
D-Fructose-1,6-bisphosphate 1-phosphohydrolase | H2O + D-fructofuranose 1,6-bisphosphate(4-) ⇌ beta-D-fructofuranose 6-phosphate(2-) + phosphate | intracellular | 3.1.3.11 | SHJGH_5906 or SHJGH_2417 or SHJGH_3367 or SHJGH_6262 | -
alpha-D-Glucose 6-phosphate ketol-isomerase | beta-D-fructofuranose 6-phosphate(2-) ⇌ alpha-D-glucose 6-phosphate(2-) | intracellular | 5.3.1.9 | SHJGH_3162 or SHJGH_7334 | -
ADP:D-fructose-6-phosphate 1-phosphotransferase | H(+) + AMP + D-fructofuranose 1,6-bisphosphate(4-) ⇌ ADP + beta-D-fructofuranose 6-phosphate(2-) | intracellular | 2.7.1.146 | SHJGH_2417 or SHJGH_3367 or SHJGH_5906 or SHJGH_6262 | -

Genes: SHJGH_2271, SHJGH_5149, SHJGH_2417, SHJGH_3367, SHJGH_6262, SHJGH_5906, SHJGH_3162, SHJGH_7334, SHJGH_3553, SHJGH_8192, SHJGH_3273, SHJGH_4013, SHJGH_5789, SHJGH_4357, SHJGH_3148, SHJGH_7215, SHJGH_7338, SHJGH_7443, SHJGH_7444, SHJGH_2009, SHJGH_3886, SHJGH_2660, SHJGH_4957, SHJGH_7333, SHJGH_7596, SHJGH_3152, SHJGH_2235, SHJGH_3150, SHJGH_7336, SHJGH_5855, SHJGH_8194, SHJGH_2887, SHJGH_3149, SHJGH_7337, SHJGH_1760

Subsystem: Pentose phosphate pathway